One subsystem of Lactobacillus curvatus strain WiKim38 (Tjmoutinho/Lactobacillus), a genome-scale metabolic model of Latilactobacillus curvatus: 11 reactions and 6 genes.
The model file names no subsystems; reactions are grouped by the subsystem or pathway that their identifiers have in BiGG, VMH, KEGG or MetaCyc, so a group may be only a fragment of its pathway.

1. ATP:pantothenate 4'-phosphotransferase, EC 2.7.1.33
   ATP + PAN <=> ADP + H+ + 4-phosphopantothenate  (cytosol)
   Genes: 28038_._26_._peg_._1943 or 28038_._26_._peg_._1943

2. (R)-4'-Phosphopantothenate:L-cysteine ligase, EC 6.3.2.5
   CTP + L-Cysteine + 4-phosphopantothenate => PPi + CMP + 2 H+ + (R)-4'-Phosphopantothenoyl-L-cysteine  (cytosol)
   Genes: 28038_._26_._peg_._1372

3. ATP:pantothenate 4'-phosphotransferase, EC 2.7.1.33
   ATP + N-Pantothenoylcysteine <=> ADP + H+ + (R)-4'-Phosphopantothenoyl-L-cysteine  (cytosol)
   Genes: 28038_._26_._peg_._1943

4. N-[(R)-4'-Phosphopantothenoyl]-L-cysteine carboxy-lyase, EC 4.1.1.36
   H+ + (R)-4'-Phosphopantothenoyl-L-cysteine => CO2 + Phosphopantetheine  (cytosol)
   Genes: 28038_._26_._peg_._1372 and 28038_._26_._peg_._1372

5. ATP:pantetheine-4'-phosphate adenylyltransferase, EC 2.7.7.3
   ATP + Phosphopantetheine <=> PPi + Dephospho-CoA  (cytosol)
   Genes: 28038_._26_._peg_._1205

6. ATP:dephospho-CoA 3'-phosphotransferase, EC 2.7.1.24
   ATP + Dephospho-CoA => ADP + CoA + H+  (cytosol)
   Genes: 28038_._26_._peg_._572

7. ATP:pantothenate 4'-phosphotransferase, EC 2.7.1.33, 2.7.1.34
   ATP + Pantetheine <=> ADP + H+ + Phosphopantetheine  (cytosol)
   Genes: 28038_._26_._peg_._1943

8. [Acyl-carrier-protein] 4'-pantetheine-phosphohydrolase, EC 3.1.4.14
   2 H+ + Phosphopantetheine + apo-ACP => H2O + ACP  (cytosol)

9. (R)-4'-Phosphopantothenate:L-cysteine ligase, EC 6.3.2.5, 6.3.2.51
   ATP + L-Cysteine + 4-phosphopantothenate => PPi + AMP + 2 H+ + (R)-4'-Phosphopantothenoyl-L-cysteine  (cytosol)
   Genes: 28038_._26_._peg_._1372

10. (R)-Pantoate:NADP+ 2-oxidoreductase, EC 1.1.1.169
   NADP + Pantoate <=> NADPH + H+ + 2-Dehydropantoate  (cytosol)
   Genes: 28038_._26_._peg_._47 or 28038_._26_._peg_._47

11. 5,10-Methylenetetrahydrofolate:3-methyl-2-oxobutanoate hydroxymethyltransferase, EC 2.1.2.11
   H2O + 3-Methyl-2-oxobutanoate + 5-10-Methylenetetrahydrofolate <=> Tetrahydrofolate + 2-Dehydropantoate  (cytosol)
   Genes: 28038_._26_._peg_._1394

Subsystem: Pantothenate and CoA biosynthesis